Valine, leucine and isoleucine degradation in an organism or community that the file does not name
Subsystem of SRR9275364.asm1 (Gibbons-Lab/2021_microbiome_course_data), a genome-scale metabolic model of an organism or community that the file does not name. It holds 5 reactions and 3 genes.
The model file names no subsystems; reactions are grouped by the subsystem or pathway that their identifiers have in BiGG, VMH, KEGG or MetaCyc, so a group may be only a fragment of its pathway.

reaction | equation | compartment | EC | gene rule | PMID
Methylcrotonoyl-CoA carboxylase | 3-Methylbut-2-enoyl-CoA + ATP + Bicarbonate -> 3-Methylglutaconyl-CoA + ADP + H+ + Phosphate | cytosol | 6.4.1.4 | k141_0_88 and k141_35_2 | -
Methylglutaconyl-CoA hydratase | 3-Methylglutaconyl-CoA + H2O <-> Hydroxymethylglutaryl CoA | cytosol | 4.2.1.18 | - | -
2-oxoisovalerate dehydrogenase (acylating; 4-methyl-2-oxopentaoate) | 4-Methyl-2-oxopentanoate + Coenzyme A + Nicotinamide adenine dinucleotide <-> CO2 + Isovaleryl-CoA + Nicotinamide adenine dinucleotide - reduced | cytosol | 1.2.1.25 | k141_37_169 | -
2-oxoisovalerate dehydrogenase (acylating; 3-methyl-2-oxobutanoate) | 3-Methyl-2-oxobutanoate + Coenzyme A + Nicotinamide adenine dinucleotide -> CO2 + Isobutyryl-CoA + Nicotinamide adenine dinucleotide - reduced | cytosol | 1.2.1.25 | k141_37_169 | -
2-oxoisovalerate dehydrogenase (acylating; 3-methyl-2-oxopentanoate) | (S)-3-Methyl-2-oxopentanoate + Coenzyme A + Nicotinamide adenine dinucleotide -> 2-Methylbutanoyl-CoA + CO2 + Nicotinamide adenine dinucleotide - reduced | cytosol | 1.2.1.25 | k141_37_169 | -

Genes: k141_0_88, k141_35_2, k141_37_169